1261057.4 (emmamglass/Gardnerella_Pangenome): Limonene and pinene degradation
Organism: Gardnerella vaginalis JCP7275
4 reactions and 1 gene.
The model file names no subsystems; reactions are grouped by the subsystem or pathway that their identifiers have in BiGG, VMH, KEGG or MetaCyc, so a group may be only a fragment of its pathway.
The model names genes by KEGG entries, such as lmoi:VV02_08280. These are probably homologs, not this organism's own genes.

reaction | equation | compartment | EC | gene rule | PMID
4-isopropenyl-7-methyloxepan-2-one lactonohydrolase | (4S,7R)-4-Isopropenyl-7-methyl-2-oxo-oxepanone + H2O => (3S)-6-Hydroxy-3-isopropenyl-heptanoate + H+ | cytosol | 3.1.1.83 | lmoi:VV02_08280 | -
Monoterpene Epsilon-Lactone Hydrolase | (3S,6S)-6-Isopropenyl-3-methyl-2-oxo-oxepanone => (5S)-6-Hydroxy-5-isopropenyl-2-methylhexanoate | cytosol | 3.1.1.83 | lmoi:VV02_08280 | -
Monoterpene Epsilon-Lactone Hydrolase | (4R,7R)-4-Isopropenyl-7-methyl-2-oxo-oxepanone => (3R)-6-Hydroxy-3-isopropenyl-heptanoate | cytosol | 3.1.1.83 | lmoi:VV02_08280 | -
Isopropenylmethyloxepan-2-One Lactonohydrolase | (3S,6R)-6-Isopropenyl-3-methyl-2-oxo-oxepanone => (5R)-6-Hydroxy-5-isopropenyl-2-methylhexanoate | cytosol | 3.1.1.83 | lmoi:VV02_08280 | -